Lactobacillus plantarum strain RI-146 (Tjmoutinho/Lactobacillus): Alanine, aspartate and glutamate metabolism
Organism: Lactiplantibacillus plantarum
14 reactions and 20 genes.
The model file names no subsystems; reactions are grouped by the subsystem or pathway that their identifiers have in BiGG, VMH, KEGG or MetaCyc, so a group may be only a fragment of its pathway.

1. Succinate-semialdehyde:NADP+ oxidoreductase, EC 1.2.1.16, 1.2.1.79
   H2O + NADP + 4-Oxobutanoate -> NADPH + Succinate + 2 H+  (cytosol)
   Genes: 1590_._378_._peg_._1596

2. N-Acetyl-L-aspartate amidohydrolase, EC 3.5.1.15
   H2O + N-Acetyl-L-aspartate <-> Acetate + L-Aspartate  (cytosol)
   Genes: 1590_._378_._peg_._1016

3. L-aspartate:L-glutamine amido-ligase (AMP-forming), EC 6.3.5.4
   H2O + ATP + L-Aspartate + L-Glutamine -> PPi + AMP + L-Glutamate + 2 H+ + L-Asparagine  (cytosol)
   Genes: 1590_._378_._peg_._2602 or 1590_._378_._peg_._312

4. L-Glutamate:ammonia ligase (ADP-forming), EC 6.3.1.2
   ATP + NH3 + L-Glutamate -> ADP + Phosphate + L-Glutamine + H+  (cytosol)
   Genes: 1590_._378_._peg_._616

5. L-Glutamate:NADP+ oxidoreductase (deaminating), EC 1.4.1.3, 1.4.1.4
   H2O + NADP + L-Glutamate <-> NADPH + NH3 + 2-Oxoglutarate + H+  (cytosol)
   Genes: 1590_._378_._peg_._483

6. L-Aspartate:2-oxoglutarate aminotransferase, EC 2.6.1.1
   2-Oxoglutarate + L-Aspartate <-> L-Glutamate + Oxaloacetate  (cytosol)
   Genes: 1590_._378_._peg_._2335 or 1590_._378_._peg_._2337 or 1590_._378_._peg_._2497 or 1590_._378_._peg_._2703 or 1590_._378_._peg_._758 or 1590_._378_._peg_._966 or 1590_._378_._peg_._967

7. L-glutamate 1-carboxy-lyase (4-aminobutanoate-forming), EC 4.1.1.15
   L-Glutamate + H+ -> CO2 + GABA  (cytosol)
   Genes: 1590_._378_._peg_._2029

8. L-Asparagine amidohydrolase, EC 3.5.1.1, 3.5.1.38
   H2O + L-Asparagine -> NH3 + L-Aspartate  (cytosol)
   Genes: 1590_._378_._peg_._922

9. L-Aspartate:ammonia ligase (AMP-forming), EC 6.3.1.1, 6.3.5.4
   ATP + NH3 + L-Aspartate -> PPi + AMP + 2 H+ + L-Asparagine  (cytosol)
   Genes: 1590_._378_._peg_._2630

10. L-Citrulline:L-aspartate ligase (AMP-forming), EC 6.3.4.5
   ATP + L-Aspartate + Citrulline <-> PPi + AMP + 2 H+ + L-Argininosuccinate  (cytosol)
   Genes: 1590_._378_._peg_._2155

11. 2-(Nomega-L-arginino)succinate arginine-lyase (fumarate-forming), EC 4.3.2.1
   L-Argininosuccinate <-> L-Arginine + Fumarate  (cytosol)
   Genes: 1590_._378_._peg_._2154

12. L-Aspartate ammonia-lyase, EC 3.5.1.38, 4.3.1.1
   L-Aspartate <-> NH3 + Fumarate  (cytosol)
   Genes: 1590_._378_._peg_._2271

13. Succinate-semialdehyde:NAD+ oxidoreductase, EC 1.2.1.16, 1.2.1.24
   H2O + NAD + 4-Oxobutanoate -> NADH + Succinate + 2 H+  (cytosol)
   Genes: 1590_._378_._peg_._1596

14. Carbon-dioxide:ammonia ligase (ADP-forming,carbamate-phosphorylating), EC 6.3.4.16, 6.3.4.16-
   H2O + 2 ATP + CO2 + NH3 <-> 2 ADP + Phosphate + 3 H+ + Carbamoylphosphate  (cytosol)
   Genes: 1590_._378_._peg_._1738